Transport, extracellular in an organism or community that the file does not name
Subsystem of 1080 (emmaatlls/git_repository_emma), a genome-scale metabolic model of an organism or community that the file does not name. It holds 38 reactions and 29 genes.
The model file names no subsystems; reactions are grouped by the subsystem or pathway that their identifiers have in BiGG, VMH, KEGG or MetaCyc, so a group may be only a fragment of its pathway.

- Acetoacetate [extracellular space] + H+ [extracellular space] -> Acetoacetate [cytosol] + H+ [cytosol]. Acetoacetate transport via proton symport, encoded by NOCFIE_02385.
- Acetaldehyde [extracellular space] <-> Acetaldehyde [cytosol]. Acetaldehyde reversible transport, spontaneous (no gene).
- N-Acetyl-D-mannosamine [extracellular space] + Phosphoenolpyruvate [cytosol] -> N-Acetyl-D-mannosamine 6-phosphate [cytosol] + Pyruvate [cytosol]. N-acetyl-D-mannosamine transport via PTS, encoded by NOCFIE_02230.
- N-Acetylneuraminate [extracellular space] + H+ [extracellular space] -> N-Acetylneuraminate [cytosol] + H+ [cytosol]. N-acetylneuraminate proton symport, encoded by NOCFIE_04210.
- Acetate [extracellular space] + H+ [extracellular space] -> Acetate [cytosol] + H+ [cytosol]. Acetate reversible transport via proton symport, encoded by NOCFIE_02385.
- Biotin [extracellular space] + H+ [extracellular space] -> Biotin [cytosol] + H+ [cytosol]. Biotin uptake, encoded by NOCFIE_00962.
- Benzoate [extracellular space] <-> Benzoate [cytosol]. Benzoate transport (diffusion), spontaneous (no gene).
- CO2 [extracellular space] <-> CO2 [cytosol]. CO2 transporter via diffusion, spontaneous (no gene).
- ATP [cytosol] + Deoxyribose [extracellular space] + H2O [cytosol] -> ADP [cytosol] + Deoxyribose [cytosol] + H+ [cytosol] + Phosphate [cytosol]. Deoxyribose transport via ABC system, encoded by NOCFIE_01369 and NOCFIE_02676 and NOCFIE_02678.
- H+ [extracellular space] + D-Lactate [extracellular space] -> H+ [cytosol] + D-Lactate [cytosol]. D lactate transport via proton symport, encoded by NOCFIE_02385.
- Fe2+ [extracellular space] -> Fe2+ [cytosol]. Iron  II  transport, encoded by NOCFIE_01077 or NOCFIE_03448.
- Formate [cytosol] -> Formate [extracellular space]. Formate transport via diffusion, encoded by NOCFIE_03192.
- D-Fructose [extracellular space] + Phosphoenolpyruvate [cytosol] -> D-Fructose 6-phosphate [cytosol] + Pyruvate [cytosol]. Fructose transport via PEP:Pyr PTS (f6p generating), encoded by NOCFIE_01421.
- D-Glyceraldehyde [extracellular space] <-> D-Glyceraldehyde [cytosol]. Glyceraldehyde facilitated diffusion, encoded by NOCFIE_03937.
- Glycerol [cytosol] <-> Glycerol [extracellular space]. Glycerol transport via channel, encoded by NOCFIE_03937.
- H2O [extracellular space] <-> H2O [cytosol]. H2O transport via diffusion, spontaneous (no gene).
- H+ [extracellular space] + Potassium [extracellular space] -> H+ [cytosol] + Potassium [cytosol]. Potassium reversible transport  via proton symport, encoded by NOCFIE_04537.
- H+ [extracellular space] + L-Lactate [extracellular space] -> H+ [cytosol] + L-Lactate [cytosol]. L lactate reversible transport via proton symport, encoded by NOCFIE_02385.
- ATP [cytosol] + H2O [cytosol] + Maltotetraose [extracellular space] -> ADP [cytosol] + H+ [cytosol] + Maltotetraose [cytosol] + Phosphate [cytosol]. Maltotetraose transport via ABC system (EC 3.6.3), encoded by NOCFIE_00565 and NOCFIE_03799.
- H+ [extracellular space] + Maltose [extracellular space] -> H+ [cytosol] + Maltose [cytosol]. Maltose transport in via proton symport, encoded by NOCFIE_04210.
- H+ [extracellular space] + D-Mannose [extracellular space] -> H+ [cytosol] + D-Mannose [cytosol]. D mannose transport in via proton symport, encoded by NOCFIE_04210.
- Sodium [extracellular space] -> Sodium [cytosol]. Sodium transport (uniport), encoded by NOCFIE_00448.
- H+ [extracellular space] + Sodium [cytosol] -> H+ [cytosol] + Sodium [extracellular space]. Sodium proton antiporter  HNA is 11, encoded by NOCFIE_00023 or NOCFIE_00902 or NOCFIE_00904 or NOCFIE_00905 or NOCFIE_00906 or NOCFIE_00907 or NOCFIE_00908 or NOCFIE_02107.
- Ammonium [extracellular space] <-> Ammonium [cytosol]. Ammonia reversible transport, encoded by NOCFIE_01739.
- Protoheme [extracellular space] <-> Protoheme [cytosol]. Heme transport, encoded by NOCFIE_04104.
- H+ [extracellular space] + Phosphate [extracellular space] -> H+ [cytosol] + Phosphate [cytosol]. Phosphate reversible transport via symport, encoded by NOCFIE_03786.
- H+ [extracellular space] + L-Proline [extracellular space] -> H+ [cytosol] + L-Proline [cytosol]. L proline reversible transport via proton symport, encoded by NOCFIE_04175.
- H+ [extracellular space] + Pyruvate [extracellular space] -> H+ [cytosol] + Pyruvate [cytosol]. Pyruvate transport in via proton symport, encoded by NOCFIE_02385.
- H+ [extracellular space] + Spermidine [cytosol] -> H+ [cytosol] + Spermidine [extracellular space]. Spermidine transport in via proton antiport, encoded by NOCFIE_04349.
- H+ [extracellular space] + Sucrose [extracellular space] -> H+ [cytosol] + Sucrose [cytosol]. Sucrose transport in via proton symport, encoded by NOCFIE_04210.
- Urea [extracellular space] <-> Urea [cytosol]. Urea transport via facilitate diffusion, encoded by NOCFIE_03937.
Boundary reactions, extracellular space, both ways: L Arabinitol; Ethanolamine; Nicotinamide; Octadecenoate (n-C18:1); Thymine.
Boundary reactions, cytosol, both ways: D-Aspartate; N-Formimidoyl-L-glutamate.